262209.27 (emmamglass/ProbioticsAndWomensHealth): Limonene and pinene degradation
Organism: Janibacter melonis
10 reactions and 15 genes.
The model file names no subsystems; reactions are grouped by the subsystem or pathway that their identifiers have in BiGG, VMH, KEGG or MetaCyc, so a group may be only a fragment of its pathway.
Identifiers like paut:Pdca_35290 are KEGG genes, often of other species, which seem to stand in for this genome's matching genes.

1. limonene,NADPH:oxygen oxidoreductase (rxn16230_c), EC 1.14.13.107
   (+)-Limonene + NADPH + O2 + H+ => Limonene oxide + H2O + NADP  (cytosol)
   Genes: paut:Pdca_35290 or mkn:MKAN_00970 or mhib:MHIB_31620

2. (S)-limonene,NADH:oxygen oxidoreductase (rxn16222_c), EC 1.14.13.107
   Limonene + NADH + O2 + H+ => (4S)-Limonene-1,2-epoxide + H2O + NAD  (cytosol)
   Genes: paut:Pdca_35290 or mkn:MKAN_00970 or mhib:MHIB_31620

3. Limonene 1,2-Monooxygenase (rxn04264_c), EC 1.14.13.107
   NADH + O2 + H+ + (+)-Limonene => H2O + NAD + Limonene oxide  (cytosol)
   Genes: paut:Pdca_35290 or mkn:MKAN_00970 or mhib:MHIB_31620

4. (S)-limonene,NADPH:oxygen oxidoreductase (rxn16226_c), EC 1.14.13.107
   NADPH + O2 + H+ + Limonene => H2O + NADP + (4S)-Limonene-1,2-epoxide  (cytosol)
   Genes: paut:Pdca_35290 or mkn:MKAN_00970 or mhib:MHIB_31620

5. cis-2-Methyl-5-isopropylhexa-2,5-dienoyl-CoA hydro-lyase (rxn04274_c), EC 4.2.1.17
   cis-2-Methyl-5-isopropylhexa-2,5-dienoyl-CoA + H2O <=> 3-Hydroxy-2,6-dimethyl-5-methylene-heptanoyl-CoA  (cytosol)
   Genes: mcht:MCHIJ_42380 or puv:PUV_07640 or jme:EEW87_005325 or jme:EEW87_001590

6. trans-2-Methyl-5-isopropylhexa-2,5-dienoyl-CoA hydro-lyase (rxn04275_c), EC 4.2.1.17
   trans-2-Methyl-5-isopropylhexa-2,5-dienoyl-CoA + H2O <=> 3-Hydroxy-2,6-dimethyl-5-methylene-heptanoyl-CoA  (cytosol)
   Genes: mcht:MCHIJ_42380 or puv:PUV_07640 or jme:EEW87_005325 or jme:EEW87_001590

7. 4-isopropenyl-7-methyloxepan-2-one lactonohydrolase (rxn14136_c), EC 3.1.1.83
   (4S,7R)-4-Isopropenyl-7-methyl-2-oxo-oxepanone + H2O => (3S)-6-Hydroxy-3-isopropenyl-heptanoate + H+  (cytosol)
   Genes: bic:LMTR13_36185 or lmoi:VV02_08280 or jme:EEW87_000215 or lmoi:VV02_16325 or kphy:AOZ06_24390 or brc:BCCGELA001_30945

8. limonene-1,2-epoxide hydrolase (rxn16224_c), EC 3.3.2.8
   (1R,2R,4S)-1-methyl-4-(prop-1-en-2-yl)cyclohexane-1,2-diol => H2O + (4S)-Limonene-1,2-epoxide  (cytosol)
   Genes: jme:EEW87_016205

9. limonene-1,2-epoxide hydrolase (rxn04034_c), EC 3.3.2.8
   Limonene-1,2-diol => Limonene oxide + H2O  (cytosol)
   Genes: jme:EEW87_016205

10. Aldehyde:NAD+ oxidoreductase (rxn04234_c), EC 1.2.1.3
   Perillaldehyde + H2O + NAD <=> Perillic acid + NADH + 2 H+  (cytosol)
   Genes: sld:T261_0279